Cardiolipin Biosynthesis CL(20:4(5Z,8Z,11Z,14Z)/20:2(11Z,14Z)/18:4(6Z,9Z,12Z,15Z)/16:1(9Z)) (SMP0330036)

Organism: Mus musculus
Category: Metabolite Pathway / Metabolic

Summary
Cardiolipin (CL) is an important component of the inner mitochondrial membrane where it constitutes about 20% of the total lipid composition. It is essential for the optimal function of numerous enzymes that are involved in mitochondrial energy metabolism (Wikipedia). Cardiolipin biosynthesis occurs mainly in the mitochondria, but there also exists an alternative synthesis route for CDP-diacylglycerol that takes place in the endoplasmic reticulum. This second route may supplement this pathway. All membrane-localized enzymes are coloured dark green in the image. First, dihydroxyacetone phosphate (or glycerone phosphate) from glycolysis is used by the cytosolic enzyme glycerol-3-phosphate dehydrogenase [NAD(+)] to synthesize sn-glycerol 3-phosphate. Second, the mitochondrial outer membrane enzyme glycerol-3-phosphate acyltransferase esterifies an acyl-group to the sn-1 position of sn-glycerol 3-phosphate to form 1-acyl-sn-glycerol 3-phosphate (lysophosphatidic acid or LPA). Third, the enzyme 1-acyl-sn-glycerol-3-phosphate acyltransferase converts LPA into phosphatidic acid (PA or 1,2-diacyl-sn-glycerol 3-phosphate) by esterifying an acyl-group to the sn-2 position of the glycerol backbone. PA is then transferred to the inner mitochondrial membrane to continue cardiolipin synthesis. Fourth, magnesium-dependent phosphatidate cytidylyltransferase catalyzes the conversion of PA into CDP-diacylglycerol. Fifth, CDP-diacylglycerol--glycerol-3-phosphate 3-phosphatidyltransferase synthesizes phosphatidylglycerophosphate (PGP). Sixth, phosphatidylglycerophosphatase and protein-tyrosine phosphatase dephosphorylates PGP to form phosphatidylglycerol (PG). Last, cardiolipin synthase catalyzes the synthesis of cardiolipin by transferring a phosphatidyl group from a second CDP-diacylglycerol to PG. It requires a divalent metal cation cofactor.

References
PMID 3027100, PMID 3755721, PMID 3015943, PMID 1721057, PMID 16682971, PMID 16141072